KBase model GCF_000284295.1: Fructose and mannose metabolism
Organism: Actinoplanes missouriensis 431
7 reactions and 7 genes.
The model file names no subsystems; reactions are grouped by the subsystem or pathway that their identifiers have in BiGG, VMH, KEGG or MetaCyc, so a group may be only a fragment of its pathway.

reaction | equation | compartment | EC | gene rule | PMID
ATP:D-fructose-1-phosphate 6-phosphotransferase | ATP + D-fructose-1-phosphate ⇌ ADP + H+ + D-fructose-1,6-bisphosphate | cytosol | 2.7.1.56 | AMIS_RS30115 | -
ATP:L-rhamnulose 1-phosphotransferase | ATP + L-Rhamnulose ⇌ ADP + H+ + L-Rhamnulose 1-phosphate | cytosol | 2.7.1.5 | AMIS_RS17015 | -
L-Rhamnulose-1-phosphate lactaldehyde-lyase | L-Rhamnulose 1-phosphate ⇌ Glycerone-phosphate + L-Lactaldehyde | cytosol | 4.1.2.19 | AMIS_RS17010 | -
D-Fructose 1-phosphate D-glyceraldehyde-3-phosphate-lyase | D-fructose-1-phosphate ⇌ Glycerone-phosphate + D-Glyceraldehyde | cytosol | 4.1.2.13 | AMIS_RS00515 | -
D-Glucitol:NAD+ 2-oxidoreductase | NAD + Sorbitol ⇌ NADH + H+ + D-Fructose | cytosol | 1.1.1.124, 1.1.1.138, 1.1.1.14 | AMIS_RS30095 | -
D-Mannose 6-phosphate 1,6-phosphomutase | D-mannose-6-phosphate ⇌ D-Mannose1-phosphate | cytosol | 5.4.2.8 | AMIS_RS04340 | -
GDP:D-mannose-1-phosphate guanylyltransferase | GDP + D-Mannose1-phosphate ⇌ Phosphate + GDP-mannose | cytosol | 2.7.7.22 | AMIS_RS04270 | -

Genes: AMIS_RS30115, AMIS_RS17015, AMIS_RS00515, AMIS_RS04270, AMIS_RS30095, AMIS_RS17010, AMIS_RS04340